160491.19 (emmamglass/Bacterial_Pathogens_GENRE_Database): Aminoacyl-tRNA biosynthesis
Organism: Streptococcus pyogenes str. Manfredo
21 reactions and 34 genes.
The model file names no subsystems; reactions are grouped by the subsystem or pathway that their identifiers have in BiGG, VMH, KEGG or MetaCyc, so a group may be only a fragment of its pathway.
The model names genes by KEGG entries, such as spy:SPy_1689. These are probably homologs, not this organism's own genes.

- Glycine + tRNA(Gly) + ATP <=> Glycyl-tRNA(Gly) + PPi + AMP + H+ in the cytosol. Glycine:tRNA(Gly) ligase (AMP-forming) (EC 6.1.1.14), encoded by spy:SPy_1689 or spf:SpyM50406.
- L-Histidine + tRNA(His) + ATP <=> L-Histidyl-tRNA(His) + PPi + AMP + H+ in the cytosol. Histidyl-tRNA synthetase (EC 6.1.1.21), encoded by stg:MGAS15252_0494 or spz:M5005_Spy0466 or spf:SpyM51789.
- tRNA(Cys) + L-Cysteine + ATP <=> L-Cysteinyl-tRNA(Cys) + PPi + AMP + H+ in the cytosol. L-Cysteine:tRNA(Cys) ligase (AMP-forming) (EC 6.1.1.16), encoded by mpu:MYPU_1770 or spf:SpyM51628.
- ATP + L-Alanine + tRNA(Ala) <=> PPi + AMP + H+ + L-Alanyl-tRNA in the cytosol. Alanine---Trna Ligase (EC 6.1.1.7), encoded by spf:SpyM50726.
- L-Isoleucine + tRNA(Ile) + ATP <=> L-Isoleucyl-tRNA(Ile) + PPi + AMP + H+ in the cytosol. Isoleucyl-tRNA synthetase (EC 6.1.1.5), encoded by spf:SpyM50609 or gxl:H845_2502.
- tRNA(Lys) + ATP + L-Lysine <=> L-Lysyl-tRNA + PPi + AMP in the cytosol. L-Lysine:tRNALys ligase (AMP-forming) (EC 6.1.1.6), encoded by spm:spyM18_0663 or sng:SNE_A16900 or ahk:NCTC10172_01115.
- tRNA(Phe) + ATP + L-Phenylalanine <=> L-Phenylalanyl-tRNA(Phe) + PPi + AMP + H+ in the cytosol. L-Phenylalanine:tRNA(Ala) ligase (AMP-forming) (EC 6.1.1.20), encoded by spf:SpyM51219 or auh:AWM75_02330 or spf:SpyM51220.
- L-Threonine + tRNA(Thr) + ATP <=> L-Threonyl-tRNA(Thr) + PPi + AMP + 2 H+ in the cytosol. L-Threonine:tRNA(Thr) ligase (AMP-forming) (EC 6.1.1.3), encoded by spm:spyM18_0576.
- tRNA(Met) + ATP + L-Methionine <=> L-Methionyl-tRNA + PPi + AMP + H+ in the cytosol. L-Methionine:tRNAMet ligase (AMP-forming) (EC 6.1.1.10), encoded by spf:SpyM51515.
- L-Arginine + tRNA(Arg) + ATP <=> L-Arginyl-tRNA + PPi + AMP + H+ in the cytosol. Arginyl-tRNA synthetase (EC 6.1.1.19), encoded by spy:SPy_2151.
- L-Tryptophan + tRNA(Trp) + ATP <=> L-Tryptophanyl-tRNA(Trp) + PPi + AMP + H+ in the cytosol. L-Tryptophan -tRNA(Trp) ligase (AMP-forming) (EC 6.1.1.2), encoded by spf:SpyM51831.
- tRNA(Asn) + ATP + L-Asparagine <=> Asn-tRNA(Asn) + PPi + AMP + H+ in the cytosol. Asparaginyl-Trna Synthetase, Miotchondrial (EC 6.1.1.22), encoded by spy:SPy_0651 or spm:spyM18_0624 or spya:A20_0507.
- ADP + Phosphate + L-Glutamate + 2 H+ + Asn-tRNA(Asn) <=> Asp-tRNA(Asn) + H2O + ATP + L-Glutamine in the cytosol. Asp-tRNA(Asn):L-glutamine amido-ligase (ADP-forming) (EC 6.3.5.6), encoded by spi:MGAS10750_Spy1568 or spf:SpyM50339 or spf:SpyM50338.
- Glu-tRNA(Gln) + H2O + ATP + L-Glutamine <=> Gln-tRNA(Gln) + ADP + Phosphate + L-Glutamate + H+ in the cytosol. Glu-Trna(Gln):L-Glutamine Amido-Ligase(Adp-Forming) (EC 6.3.5.7), encoded by spi:MGAS10750_Spy1568 or spf:SpyM50339 or spf:SpyM50338.
- tRNA(Gln) + ATP + L-Glutamate <=> PPi + AMP + Glu-tRNA(Gln) in the cytosol. Glutamate-Trna Ligase (Glutamyl-Trna Synthetase) (Glurs), Putative (EC 6.1.1.24), encoded by spy:SPy_0239.
- tRNA(Asp) + ATP + L-Aspartate <=> L-Aspartyl-tRNA(Asp) + PPi + AMP + H+ in the cytosol. Aspartyl-tRNA synthetase (EC 6.1.1.12, 6.1.1.23), encoded by spf:SpyM51788.
- tRNA(Ser) + ATP + L-Serine <=> L-Seryl-tRNA(Ser) + PPi + AMP + 2 H+ in the cytosol. L-Serine:tRNA(Ser) ligase (AMP-forming) (EC 6.1.1.11), encoded by spf:SpyM50362.
- tRNA(Leu) + ATP + L-Leucine <=> L-Leucyl-tRNA + PPi + AMP + H+ in the cytosol. L-Leucine:tRNA(Leu) ligase (AMP-forming) (EC 6.1.1.4), encoded by spf:SpyM50141.
- tRNA(Pro) + ATP + L-Proline <=> L-Prolyl-tRNA(Pro) + PPi + AMP + 2 H+ in the cytosol. L-Proline:tRNA(Pro) ligase (AMP-forming) (EC 6.1.1.15), encoded by spf:SpyM51645.
- tRNA(Tyr) + ATP + L-Tyrosine <=> L-Tyrosyl-tRNA(Tyr) + PPi + AMP + H+ in the cytosol. L-Tyrosine:tRNA(Tyr) ligase (AMP-forming) (EC 6.1.1.1), encoded by mbc:MYB_02065 or spf:SpyM50079.
- tRNA(Val) + ATP + L-Valine <=> L-Valyl-tRNA(Val) + PPi + AMP + H+ in the cytosol. L-Valine:tRNAVal ligase (AMP-forming) (EC 6.1.1.9), encoded by spf:SpyM50564.

Genes: spy:SPy_1689, spf:SpyM50406, stg:MGAS15252_0494, spz:M5005_Spy0466, spf:SpyM51789, mpu:MYPU_1770, spf:SpyM51628, spf:SpyM50726, spf:SpyM50609, gxl:H845_2502, spm:spyM18_0663, sng:SNE_A16900, ahk:NCTC10172_01115, spf:SpyM51219, auh:AWM75_02330, spf:SpyM51220, spm:spyM18_0576, spf:SpyM51515, spy:SPy_2151, spf:SpyM51831, spy:SPy_0651, spm:spyM18_0624, spya:A20_0507, spi:MGAS10750_Spy1568, spf:SpyM50339, spf:SpyM50338, spf:SpyM51788, spy:SPy_0239, spf:SpyM50362, spf:SpyM50141, spf:SpyM51645, mbc:MYB_02065, spf:SpyM50079, spf:SpyM50564